# beta-Alanine metabolism - Thermotoga sp. RQ7
KEGG pathway thr00410
Organism: Thermotoga sp. RQ7 (Prokaryotes > Bacteria > Thermotogota > Thermotoga)
Genes are placed on KEGG's reference pathway by orthology. The organism may not use every step.
Class: Metabolism > Metabolism of other amino acids

[Reactions]
beta-Alanine => Pantothenate. ATP + (R)-Pantoate + beta-Alanine <=> AMP + Diphosphate + Pantothenate (R02473, EC 6.3.2.1). Catalysed by pantoate--beta-alanine ligase: TRQ7_08920.
L-Aspartate => beta-Alanine. L-Aspartate <=> beta-Alanine + CO2 (R00489, EC 4.1.1.11). Catalysed by aspartate 1-decarboxylase: TRQ7_09550.
